A KEGG organism pathway
Organism: Paucibacter sediminis (Prokaryotes > Bacteria > Betaproteobacteria > Roseateles)
Projected from a reference pathway through KEGG orthologs, so not all of it need apply to this organism.
Only part of this genome's gene assignments is listed here.

## Reaction sequence 1 (genes listed for only part of it)
(1) L-Glutamate => L-Glutamyl-tRNA(Glu). tRNA(Glu) + L-Glutamate + ATP <=> L-Glutamyl-tRNA(Glu) + Diphosphate + AMP (R05578, EC 6.1.1.17). Catalysed by glutamyl-tRNA synthetase: gltX (PFX98_18805).
(2) L-Glutamyl-tRNA(Glu) => (S)-4-Amino-5-oxopentanoate. L-Glutamyl-tRNA(Glu) + NADPH + H+ <=> (S)-4-Amino-5-oxopentanoate + tRNA(Glu) + NADP+ (R04109, EC 1.2.1.70). Catalysed by glutamyl-tRNA reductase: hemA (PFX98_13045).
(3) (S)-4-Amino-5-oxopentanoate => 5-Aminolevulinate. Reaction R02272.
(4) 5-Aminolevulinate => Porphobilinogen. 2 5-Aminolevulinate <=> Porphobilinogen + 2 H2O (R00036, EC 4.2.1.24). Catalysed by porphobilinogen synthase: hemB (PFX98_04255).
(5) Porphobilinogen => Hydroxymethylbilane. 4 Porphobilinogen + H2O <=> Hydroxymethylbilane + 4 Ammonia (R00084, EC 2.5.1.61). Catalysed by hydroxymethylbilane synthase: hemC (PFX98_23045).
(6) Hydroxymethylbilane => Uroporphyrinogen III. Reaction R03165.
(7) Uroporphyrinogen III => Coproporphyrinogen III. Uroporphyrinogen III <=> Coproporphyrinogen III + 4 CO2 (R03197, EC 4.1.1.37). Catalysed by uroporphyrinogen decarboxylase: hemE (PFX98_09450).
(8) Coproporphyrinogen III => Protoporphyrinogen IX. Coproporphyrinogen III + Oxygen <=> Protoporphyrinogen IX + 2 CO2 + 2 H2O (R03220, EC 1.3.3.3). Catalysed by coproporphyrinogen III oxidase: hemF (PFX98_15780). Alternatively: Coproporphyrinogen III + 2 S-Adenosyl-L-methionine <=> Protoporphyrinogen IX + 2 CO2 + 2 L-Methionine + 2 5'-Deoxyadenosine (R06895, EC 1.3.98.3). Catalysed by oxygen-independent coproporphyrinogen III oxidase: hemN (PFX98_22660).
(9) Protoporphyrinogen IX => Protoporphyrin. Reaction R03222 or R09489 or R12605.
(10) Protoporphyrin => Heme. Protoporphyrin + Fe2+ <=> Heme + 2 H+ (R00310, EC 4.98.1.1). Catalysed by protoporphyrin/coproporphyrin ferrochelatase: hemH (PFX98_23325).

## Reaction sequence 2 (genes listed for only part of it)
(1) Cob(II)yrinate a,c diamide => Adenosyl cobyrinate a,c diamide. 2 ATP + 2 Cob(II)yrinate a,c diamide + [Reduced NADPH---hemoprotein reductase] <=> 2 Triphosphate + 2 Adenosyl cobyrinate a,c diamide + [Oxidized NADPH---hemoprotein reductase] (R12184, EC 2.5.1.17). Catalysed by cob(I)alamin adenosyltransferase: cobO (PFX98_02220).
(2) Adenosyl cobyrinate a,c diamide => Adenosyl cobyrinate hexaamide. Reaction R05225.
(3) Adenosyl cobyrinate hexaamide => Adenosyl cobinamide. Reaction R07302.
(4) Adenosyl cobinamide => Adenosyl cobinamide phosphate. Adenosyl cobinamide + ATP <=> Adenosyl cobinamide phosphate + ADP (R05221, EC 2.7.1.156). Catalysed by adenosylcobinamide kinase / adenosylcobinamide-phosphate guanylyltransferase: cobU (PFX98_02195). Alternatively: Adenosyl cobinamide + GTP <=> Adenosyl cobinamide phosphate + GDP (R06558, EC 2.7.1.156). Catalysed by adenosylcobinamide kinase / adenosylcobinamide-phosphate guanylyltransferase: cobU.
(5) Adenosyl cobinamide phosphate => Adenosine-GDP-cobinamide. Adenosyl cobinamide phosphate + GTP <=> Adenosine-GDP-cobinamide + Diphosphate (R05222, EC 2.7.7.62). Catalysed by adenosylcobinamide kinase / adenosylcobinamide-phosphate guanylyltransferase: cobU.
(6) New starting compound: Dimethylbenzimidazole => N1-(5-Phospho-alpha-D-ribosyl)-5,6-dimethylbenzimidazole. Reaction R04148.
(7) N1-(5-Phospho-alpha-D-ribosyl)-5,6-dimethylbenzimidazole => alpha-Ribazole. N1-(5-Phospho-alpha-D-ribosyl)-5,6-dimethylbenzimidazole + H2O <=> alpha-Ribazole + Orthophosphate (R04594, EC 3.1.3.73). Catalysed by alpha-ribazole phosphatase: PFX98_02265.
(8) Adenosine-GDP-cobinamide + alpha-Ribazole => Cobamide coenzyme. Reaction R05223.

## Reaction sequence 3 (genes listed for only part of it)
(1) Pantothenate => D-4'-Phosphopantothenate. Reaction R03018.
(2) D-4'-Phosphopantothenate => (R)-4'-Phosphopantothenoyl-L-cysteine. CTP + D-4'-Phosphopantothenate + L-Cysteine <=> CMP + Diphosphate + (R)-4'-Phosphopantothenoyl-L-cysteine (R04231, EC 6.3.2.5). Catalysed by phosphopantothenoylcysteine decarboxylase / phosphopantothenate---cysteine ligase: coaBC (PFX98_17935).
(3) (R)-4'-Phosphopantothenoyl-L-cysteine => Pantetheine 4'-phosphate. (R)-4'-Phosphopantothenoyl-L-cysteine <=> Pantetheine 4'-phosphate + CO2 (R03269, EC 4.1.1.36). Catalysed by phosphopantothenoylcysteine decarboxylase / phosphopantothenate---cysteine ligase: coaBC.
(4) Pantetheine 4'-phosphate => Dephospho-CoA. ATP + Pantetheine 4'-phosphate <=> Diphosphate + Dephospho-CoA (R03035, EC 2.7.7.3). Catalysed by pantetheine-phosphate adenylyltransferase: coaD (PFX98_02285).
(5) Dephospho-CoA => CoA. ATP + Dephospho-CoA <=> ADP + CoA (R00130, EC 2.7.1.24). Catalysed by dephospho-CoA kinase: coaE (PFX98_12955).

## Reaction sequence 4
(1) Octanoyl-[acp] => [Lipoyl-carrier protein E2]-N6-octanoyl-L-lysine. Octanoyl-[acp] + Lipoyl-carrier protein E2 <=> [Lipoyl-carrier protein E2]-N6-octanoyl-L-lysine + Acyl-carrier protein (R12427, EC 2.3.1.181). Catalysed by lipoyl(octanoyl) transferase: lipB (PFX98_04210).
(2) [Lipoyl-carrier protein E2]-N6-octanoyl-L-lysine => Enzyme N6-(dihydrolipoyl)lysine. [Lipoyl-carrier protein E2]-N6-octanoyl-L-lysine + [Fe-S] cluster scaffold protein carrying a [4Fe-4S]2+ cluster + 2 S-Adenosyl-L-methionine + 2 Reduced [2Fe-2S] ferredoxin + 8 H+ <=> Enzyme N6-(dihydrolipoyl)lysine + [Fe-S] cluster scaffold protein + 2 Hydrogen sulfide + 4 Fe2+ + 2 L-Methionine + 2 5'-Deoxyadenosine + 2 Oxidized [2Fe-2S] ferredoxin (R12423, EC 2.8.1.8). Catalysed by lipoyl synthase: lipA (PFX98_04205).
(3) From the substrate of step 1: Octanoyl-[acp] => [Glycine cleavage system H]-N6-octanoyl-L-lysine. Octanoyl-[acp] + Glycine cleavage system H <=> [Glycine cleavage system H]-N6-octanoyl-L-lysine + Acyl-carrier protein (R12428, EC 2.3.1.181). Catalysed by lipoyl(octanoyl) transferase: lipB.
(4) [Glycine cleavage system H]-N6-octanoyl-L-lysine => Dihydrolipoylprotein. [Glycine cleavage system H]-N6-octanoyl-L-lysine + [Fe-S] cluster scaffold protein carrying a [4Fe-4S]2+ cluster + 2 S-Adenosyl-L-methionine + 2 Reduced [2Fe-2S] ferredoxin + 8 H+ <=> Dihydrolipoylprotein + [Fe-S] cluster scaffold protein + 2 Hydrogen sulfide + 4 Fe2+ + 2 L-Methionine + 2 5'-Deoxyadenosine + 2 Oxidized [2Fe-2S] ferredoxin (R12424, EC 2.8.1.8). Catalysed by lipoyl synthase: lipA.

## Reaction sequence 5 (genes listed for only part of it)
(1) IMP => N6-(1,2-Dicarboxyethyl)-AMP. Reaction R01135.
(2) N6-(1,2-Dicarboxyethyl)-AMP => AMP. N6-(1,2-Dicarboxyethyl)-AMP <=> Fumarate + AMP (R01083, EC 4.3.2.2). Catalysed by adenylosuccinate lyase: purB (PFX98_05340).
(3) AMP => ADP. ATP + AMP <=> 2 ADP (R00127, EC 2.7.4.3). Catalysed by adenylate kinase: adk (PFX98_22760).
(4) ADP => ATP. ATP + NDP <=> ADP + Nucleoside triphosphate (R00331, EC 2.7.4.6). Catalysed by nucleoside-diphosphate kinase: ndk (PFX98_23620).

## Reaction sequence 6 (genes listed for only part of it)
(1) Pimeloyl-[acyl-carrier protein] => 8-Amino-7-oxononanoate. Reaction R10124.
(2) New starting compound: Pimeloyl-CoA => 8-Amino-7-oxononanoate. Reaction R03210.
(3) 8-Amino-7-oxononanoate => 7,8-Diaminononanoate. S-Adenosyl-L-methionine + 8-Amino-7-oxononanoate <=> S-Adenosyl-4-methylthio-2-oxobutanoate + 7,8-Diaminononanoate (R03231, EC 2.6.1.62). Catalysed by adenosylmethionine---8-amino-7-oxononanoate aminotransferase: bioA (PFX98_03290).
(4) 7,8-Diaminononanoate => Dethiobiotin. ATP + 7,8-Diaminononanoate + CO2 <=> ADP + Orthophosphate + Dethiobiotin (R03182, EC 6.3.3.3). Catalysed by dethiobiotin synthetase: bioD (PFX98_03280).
(5) Dethiobiotin => Biotin. Dethiobiotin + Sulfur donor + 2 S-Adenosyl-L-methionine + 2 e- + 2 H+ <=> Biotin + 2 L-Methionine + 2 5'-Deoxyadenosine (R01078, EC 2.8.1.6). Catalysed by biotin synthase: bioB (PFX98_03275).

## Reaction sequence 7
(1) L-Glutamate => gamma-L-Glutamyl-L-cysteine. ATP + L-Glutamate + L-Cysteine <=> ADP + Orthophosphate + gamma-L-Glutamyl-L-cysteine (R00894, EC 6.3.2.2). Catalysed by glutamate---cysteine ligase: gshA (PFX98_02430), gshA (PFX98_09200).
(2) gamma-L-Glutamyl-L-cysteine => Glutathione. ATP + gamma-L-Glutamyl-L-cysteine + Glycine <=> ADP + Orthophosphate + Glutathione (R00497, EC 6.3.2.3). Catalysed by glutathione synthase: gshB (PFX98_09220).

## Reaction sequence 8 (genes listed for only part of it)
(1) Malonyl-[acyl-carrier protein] => Malonyl-[acp] methyl ester. Reaction R09543.
(2) Malonyl-[acp] methyl ester => 3-Ketoglutaryl-[acp] methyl ester. Malonyl-[acp] methyl ester + Malonyl-[acyl-carrier protein] <=> 3-Ketoglutaryl-[acp] methyl ester + CO2 + Acyl-carrier protein (R10115, EC 2.3.1.179). Catalysed by 3-oxoacyl-[acyl-carrier-protein] synthase II: fabF (PFX98_13765).
(3) 3-Ketoglutaryl-[acp] methyl ester => 3-Hydroxyglutaryl-[acp] methyl ester. 3-Ketoglutaryl-[acp] methyl ester + NADPH + H+ <=> 3-Hydroxyglutaryl-[acp] methyl ester + NADP+ (R10116, EC 1.1.1.100). Catalysed by 3-oxoacyl-[acyl-carrier protein] reductase: fabG (PFX98_13180).
(4) 3-Hydroxyglutaryl-[acp] methyl ester => Enoylglutaryl-[acp] methyl ester. 3-Hydroxyglutaryl-[acp] methyl ester <=> Enoylglutaryl-[acp] methyl ester + H2O (R10117, EC 4.2.1.59). Catalysed by 3-hydroxyacyl-[acyl-carrier-protein] dehydratase: fabZ (PFX98_23455).
(5) Enoylglutaryl-[acp] methyl ester => Glutaryl-[acp] methyl ester. Enoylglutaryl-[acp] methyl ester + NADPH + H+ <=> Glutaryl-[acp] methyl ester + NADP+ (R10118, EC 1.3.1.10). Catalysed by enoyl-[acyl-carrier protein] reductase I: fabI (PFX98_20830).
(6) Glutaryl-[acp] methyl ester => 3-Ketopimeloyl-[acp] methyl ester. Glutaryl-[acp] methyl ester + Malonyl-[acyl-carrier protein] <=> 3-Ketopimeloyl-[acp] methyl ester + CO2 + Acyl-carrier protein (R10119, EC 2.3.1.179). Catalysed by 3-oxoacyl-[acyl-carrier-protein] synthase II: fabF.
(7) 3-Ketopimeloyl-[acp] methyl ester => 3-Hydroxypimeloyl-[acp] methyl ester. 3-Ketopimeloyl-[acp] methyl ester + NADPH + H+ <=> 3-Hydroxypimeloyl-[acp] methyl ester + NADP+ (R10120, EC 1.1.1.100). Catalysed by 3-oxoacyl-[acyl-carrier protein] reductase: fabG.
(8) 3-Hydroxypimeloyl-[acp] methyl ester => Enoylpimeloyl-[acp] methyl ester. 3-Hydroxypimeloyl-[acp] methyl ester <=> Enoylpimeloyl-[acp] methyl ester + H2O (R10121, EC 4.2.1.59). Catalysed by 3-hydroxyacyl-[acyl-carrier-protein] dehydratase: fabZ.
(9) Enoylpimeloyl-[acp] methyl ester => Pimeloyl-[acyl-carrier protein] methyl ester. Enoylpimeloyl-[acp] methyl ester + NADPH + H+ <=> Pimeloyl-[acyl-carrier protein] methyl ester + NADP+ (R10122, EC 1.3.1.10). Catalysed by enoyl-[acyl-carrier protein] reductase I: fabI.
(10) Pimeloyl-[acyl-carrier protein] methyl ester => Pimeloyl-[acyl-carrier protein]. Reaction R09725.

## Reaction sequence 9 (genes listed for only part of it)
(1) Chorismate <=> 4-Hydroxybenzoate. Reaction R01302.
(2) 4-Hydroxybenzoate + all-trans-Polyprenyl diphosphate => 4-Hydroxy-3-polyprenylbenzoate. all-trans-Polyprenyl diphosphate + 4-Hydroxybenzoate <=> 4-Hydroxy-3-polyprenylbenzoate + Diphosphate (R05000, EC 2.5.1.39). Catalysed by 4-hydroxybenzoate polyprenyltransferase: ubiA (PFX98_07615).
(3) 4-Hydroxy-3-polyprenylbenzoate => 2-Polyprenylphenol. Reaction R04985.
(4) 2-Polyprenylphenol => 2-Polyprenyl-6-hydroxyphenol. Reaction R08768.
(5) 2-Polyprenyl-6-hydroxyphenol => 2-Polyprenyl-6-methoxyphenol. 2-Polyprenyl-6-hydroxyphenol + S-Adenosyl-L-methionine <=> 2-Polyprenyl-6-methoxyphenol + S-Adenosyl-L-homocysteine (R08769, EC 2.1.1.222). Catalysed by 2-polyprenyl-6-hydroxyphenyl methylase / 3-demethylubiquinone-9 3-methyltransferase: ubiG (PFX98_17805).
(6) 2-Polyprenyl-6-methoxyphenol => 2-Methoxy-6-all-trans-polyprenyl-1,4-benzoquinol. Reaction R12658.
(7) 2-Methoxy-6-all-trans-polyprenyl-1,4-benzoquinol => 5-Methoxy-2-methyl-3-(all-trans-polyprenyl)benzene-1,4-diol. S-Adenosyl-L-methionine + 2-Methoxy-6-all-trans-polyprenyl-1,4-benzoquinol <=> S-Adenosyl-L-homocysteine + 5-Methoxy-2-methyl-3-(all-trans-polyprenyl)benzene-1,4-diol (R09737, EC 2.1.1.201). Catalysed by demethylmenaquinone methyltransferase / 2-methoxy-6-polyprenyl-1,4-benzoquinol methylase: ubiE (PFX98_13980).
(8) 5-Methoxy-2-methyl-3-(all-trans-polyprenyl)benzene-1,4-diol => 3-Demethylubiquinol. 5-Methoxy-2-methyl-3-(all-trans-polyprenyl)benzene-1,4-diol + Reduced acceptor + Oxygen <=> 3-Demethylubiquinol + Acceptor + H2O (R12067, EC 1.14.99.60). Catalysed by 3-demethoxyubiquinol 3-hydroxylase: coq7 (PFX98_12750).
(9) 3-Demethylubiquinol => Ubiquinol. S-Adenosyl-L-methionine + 3-Demethylubiquinol <=> S-Adenosyl-L-homocysteine + Ubiquinol (R12657, EC 2.1.1.64). Catalysed by 2-polyprenyl-6-hydroxyphenyl methylase / 3-demethylubiquinone-9 3-methyltransferase: ubiG.

## Reaction sequence 10 (genes listed for only part of it)
(1) L-Tryptophan => L-Formylkynurenine. L-Tryptophan + Oxygen <=> L-Formylkynurenine (R00678, EC 1.13.11.11). Catalysed by tryptophan 2,3-dioxygenase: kynA (PFX98_16435).
(2) L-Formylkynurenine => L-Kynurenine. L-Formylkynurenine + H2O <=> Formate + L-Kynurenine (R01959, EC 3.5.1.9). Catalysed by arylformamidase: kynB (PFX98_16445).
(3) L-Kynurenine => 3-Hydroxy-L-kynurenine. Reaction R01960.
(4) 3-Hydroxy-L-kynurenine => 3-Hydroxyanthranilate. 3-Hydroxy-L-kynurenine + H2O <=> 3-Hydroxyanthranilate + L-Alanine (R02668, EC 3.7.1.3). Catalysed by kynureninase: kynU (PFX98_12125), kynU (PFX98_16440).
(5) 3-Hydroxyanthranilate => 2-Amino-3-carboxymuconate semialdehyde. Reaction R02665.
(6) 2-Amino-3-carboxymuconate semialdehyde => Quinolinate. Quinolinate + H2O <=> 2-Amino-3-carboxymuconate semialdehyde (R04293). Non-enzymatic.
(7) Quinolinate => Nicotinate D-ribonucleotide. Nicotinate D-ribonucleotide + Diphosphate + CO2 <=> Quinolinate + 5-Phospho-alpha-D-ribose 1-diphosphate (R03348, EC 2.4.2.19). Catalysed by nicotinate-nucleotide pyrophosphorylase (carboxylating): nadC (PFX98_08045).
(8) Nicotinate D-ribonucleotide => Deamino-NAD+. ATP + Nicotinate D-ribonucleotide <=> Diphosphate + Deamino-NAD+ (R03005, EC 2.7.7.18). Catalysed by nicotinate-nucleotide adenylyltransferase: nadD (PFX98_15785).
(9) Deamino-NAD+ => NAD+. Reaction R00189 or R00257.

## Reaction sequence 11 (genes listed for only part of it)
(1) L-Aspartate => Iminoaspartate. L-Aspartate + Oxygen <=> Iminoaspartate + Hydrogen peroxide (R00481, EC 1.4.3.16). Catalysed by L-aspartate oxidase: nadB (PFX98_16105).
(2) Iminoaspartate => Quinolinate. Quinolinate + 2 H2O + Orthophosphate <=> Iminoaspartate + Glycerone phosphate (R04292, EC 2.5.1.72). Catalysed by quinolinate synthase: nadA (PFX98_16120).
(3) Quinolinate => Nicotinate D-ribonucleotide. Reaction R03348 (nadC), as in step 7 of reaction sequence 10.
(4) Nicotinate D-ribonucleotide => Deamino-NAD+. Reaction R03005 (nadD), as in step 8 of reaction sequence 10.
(5) Deamino-NAD+ => NAD+. Reaction R00189 or R00257.

## Reaction sequence 12 (genes listed for only part of it)
(1) D-Erythrose 4-phosphate <=> 4-Phospho-D-erythronate. Reaction R01825.
(2) 4-Phospho-D-erythronate <=> 2-Oxo-3-hydroxy-4-phosphobutanoate. Reaction R04210.
(3) 2-Oxo-3-hydroxy-4-phosphobutanoate <=> O-Phospho-4-hydroxy-L-threonine. O-Phospho-4-hydroxy-L-threonine + 2-Oxoglutarate <=> 2-Oxo-3-hydroxy-4-phosphobutanoate + L-Glutamate (R05085, EC 2.6.1.52). Catalysed by phosphoserine aminotransferase: serC (PFX98_17785).
(4) O-Phospho-4-hydroxy-L-threonine => 2-Amino-3-oxo-4-phosphonooxybutyrate. O-Phospho-4-hydroxy-L-threonine + NAD+ <=> 2-Amino-3-oxo-4-phosphonooxybutyrate + NADH + H+ (R05681, EC 1.1.1.262). Catalysed by 4-hydroxythreonine-4-phosphate dehydrogenase: pdxA (PFX98_01375).
(5) 2-Amino-3-oxo-4-phosphonooxybutyrate => 3-Amino-2-oxopropyl phosphate. 2-Amino-3-oxo-4-phosphonooxybutyrate <=> 3-Amino-2-oxopropyl phosphate + CO2 (R07406, EC 1.1.1.262). Catalysed by 4-hydroxythreonine-4-phosphate dehydrogenase: pdxA.
(6) 3-Amino-2-oxopropyl phosphate => Pyridoxine phosphate. Reaction R05838.
(7) Pyridoxine phosphate => Pyridoxal phosphate. Pyridoxine phosphate + Oxygen <=> Hydrogen peroxide + Pyridoxal phosphate (R00278, EC 1.4.3.5). Catalysed by pyridoxamine 5'-phosphate oxidase: pdxH (PFX98_19285).

## Reaction sequence 13 (genes listed for only part of it)
(1) UMP <=> UDP. ATP + UMP <=> ADP + UDP (R00158, EC 2.7.4.22). Catalysed by uridylate kinase: pyrH (PFX98_23500).
(2) UDP <=> UTP. ATP + UDP <=> ADP + UTP (R00156, EC 2.7.4.6). Catalysed by nucleoside-diphosphate kinase: ndk.
(3) UTP => CTP. Reaction R00571 or R00573.
(4) CTP <=> CDP. ATP + CDP <=> ADP + CTP (R00570, EC 2.7.4.6). Catalysed by nucleoside-diphosphate kinase: ndk.

## Reaction sequence 14 (genes listed for only part of it)
(1) L-Valine <=> 3-Methyl-2-oxobutanoic acid. L-Valine + 2-Oxoglutarate <=> 3-Methyl-2-oxobutanoic acid + L-Glutamate (R01214, EC 2.6.1.42). Catalysed by branched-chain amino acid aminotransferase: PFX98_08185.
(2) 3-Methyl-2-oxobutanoic acid => 2-Dehydropantoate. 5,10-Methylenetetrahydrofolate + 3-Methyl-2-oxobutanoic acid + H2O <=> Tetrahydrofolate + 2-Dehydropantoate (R01226, EC 2.1.2.11). Catalysed by 3-methyl-2-oxobutanoate hydroxymethyltransferase: panB (PFX98_07790).
(3) 2-Dehydropantoate => (R)-Pantoate. Reaction R02472.
(4) New starting compound: L-Aspartate => beta-Alanine. Reaction R00489.
(5) (R)-Pantoate + beta-Alanine => Pantothenate. ATP + (R)-Pantoate + beta-Alanine <=> AMP + Diphosphate + Pantothenate (R02473, EC 6.3.2.1). Catalysed by pantoate--beta-alanine ligase: panC (PFX98_07795).

## Further reactions
* Uroporphyrinogen III => Precorrin 2. 2 S-Adenosyl-L-methionine + Uroporphyrinogen III <=> 2 S-Adenosyl-L-homocysteine + Precorrin 2 (R03194, EC 2.1.1.107). Catalysed by uroporphyrin-III C-methyltransferase: cobA (PFX98_03695), cobA (PFX98_17125), cobA (PFX98_24615).
* GTP => 2,5-Diamino-6-(5-phospho-D-ribosylamino)pyrimidin-4(3H)-one. GTP + 4 H2O <=> Formate + 2,5-Diamino-6-(5-phospho-D-ribosylamino)pyrimidin-4(3H)-one + 2 Orthophosphate (R00425, EC 3.5.4.25). Catalysed by 3,4-dihydroxy 2-butanone 4-phosphate synthase / GTP cyclohydrolase II: ribBA (PFX98_19185).
* 2,5-Diamino-6-(5-phospho-D-ribosylamino)pyrimidin-4(3H)-one => 5-Amino-6-(5'-phosphoribosylamino)uracil. 2,5-Diamino-6-(5-phospho-D-ribosylamino)pyrimidin-4(3H)-one + H2O <=> 5-Amino-6-(5'-phosphoribosylamino)uracil + Ammonia (R03459, EC 3.5.4.26). Catalysed by diaminohydroxyphosphoribosylaminopyrimidine deaminase / 5-amino-6-(5-phosphoribosylamino)uracil reductase: ribD (PFX98_19190).
* 5-Amino-6-(5'-phosphoribosylamino)uracil => 5-Amino-6-(5'-phospho-D-ribitylamino)uracil. 5-Amino-6-(5'-phospho-D-ribitylamino)uracil + NADP+ <=> 5-Amino-6-(5'-phosphoribosylamino)uracil + NADPH + H+ (R03458, EC 1.1.1.193). Catalysed by diaminohydroxyphosphoribosylaminopyrimidine deaminase / 5-amino-6-(5-phosphoribosylamino)uracil reductase: ribD.
* D-Ribulose 5-phosphate => L-3,4-Dihydroxybutan-2-one 4-phosphate. D-Ribulose 5-phosphate <=> L-3,4-Dihydroxybutan-2-one 4-phosphate + Formate (R07281, EC 4.1.99.12). Catalysed by 3,4-dihydroxy 2-butanone 4-phosphate synthase / GTP cyclohydrolase II: ribBA.
* Aminoimidazole ribotide => 4-Amino-2-methyl-5-(phosphooxymethyl)pyrimidine. Aminoimidazole ribotide + S-Adenosyl-L-methionine <=> 4-Amino-2-methyl-5-(phosphooxymethyl)pyrimidine + 5'-Deoxyadenosine + L-Methionine + Formate + CO (R03472, EC 4.1.99.17). Catalysed by phosphomethylpyrimidine synthase: thiC (PFX98_03465).
* Thiamin monophosphate => Thiamin diphosphate. ATP + Thiamin monophosphate <=> ADP + Thiamin diphosphate (R00617, EC 2.7.4.16). Catalysed by thiamine-monophosphate kinase: thiL (PFX98_05100).
* Demethylmenaquinol => Menaquinol. Demethylmenaquinol + S-Adenosyl-L-methionine <=> Menaquinol + S-Adenosyl-L-homocysteine (R09736, EC 2.1.1.163). Catalysed by demethylmenaquinone methyltransferase / 2-methoxy-6-polyprenyl-1,4-benzoquinol methylase: ubiE.
* Coproporphyrin III => Fe-coproporphyrin III. Fe-coproporphyrin III + 2 H+ <=> Coproporphyrin III + Fe2+ (R11329, EC 4.99.1.9). Catalysed by protoporphyrin/coproporphyrin ferrochelatase: hemH.
* 6-(Hydroxymethyl)-7,8-dihydropterin => Dihydropteroate. 6-(Hydroxymethyl)-7,8-dihydropterin + 4-Aminobenzoate <=> Dihydropteroate + H2O (R03066, EC 2.5.1.15). Catalysed by dihydropteroate synthase: folP (PFX98_21480).
* 6-Hydroxymethyl-7,8-dihydropterin diphosphate => Dihydropteroate. 6-Hydroxymethyl-7,8-dihydropterin diphosphate + 4-Aminobenzoate <=> Diphosphate + Dihydropteroate (R03067, EC 2.5.1.15). Catalysed by dihydropteroate synthase: folP.
* Dihydropteroate => Dihydrofolate. ATP + Dihydropteroate + L-Glutamate <=> ADP + Orthophosphate + Dihydrofolate (R02237, EC 6.3.2.12, 6.3.2.17). Catalysed by dihydrofolate synthase / folylpolyglutamate synthase: folC (PFX98_18780).
* D-Glucose 1-phosphate => UDP-glucose. UTP + D-Glucose 1-phosphate <=> Diphosphate + UDP-glucose (R00289, EC 2.7.7.9). Catalysed by UTP--glucose-1-phosphate uridylyltransferase: galU (PFX98_18265).
* L-Glutamine => Carbamoyl phosphate. 2 ATP + L-Glutamine + HCO3- + H2O <=> 2 ADP + Orthophosphate + L-Glutamate + Carbamoyl phosphate (R00575, EC 6.3.5.5). Catalysed by carbamoyl-phosphate synthase large subunit: carB (PFX98_21510); carbamoyl-phosphate synthase small subunit: carA (PFX98_21515).
* Carbamoyl phosphate => N-Carbamoyl-L-aspartate. Carbamoyl phosphate + L-Aspartate <=> Orthophosphate + N-Carbamoyl-L-aspartate (R01397, EC 2.1.3.2). Catalysed by aspartate carbamoyltransferase catalytic subunit: PFX98_13275.
* Orotate + 5-Phospho-alpha-D-ribose 1-diphosphate => Orotidine 5'-phosphate. Orotidine 5'-phosphate + Diphosphate <=> Orotate + 5-Phospho-alpha-D-ribose 1-diphosphate (R01870, EC 2.4.2.10). Catalysed by orotate phosphoribosyltransferase: pyrE (PFX98_05990).
* Orotidine 5'-phosphate => UMP. Orotidine 5'-phosphate <=> UMP + CO2 (R00965, EC 4.1.1.23). Catalysed by orotidine-5'-phosphate decarboxylase: pyrF (PFX98_05400).
* GTP => (8S)-3',8-Cyclo-7,8-dihydroguanosine 5'-triphosphate. GTP + S-Adenosyl-L-methionine + Reduced acceptor <=> (8S)-3',8-Cyclo-7,8-dihydroguanosine 5'-triphosphate + 5'-Deoxyadenosine + L-Methionine + Acceptor (R09394, EC 4.1.99.22). Catalysed by GTP 3',8-cyclase: moaA (PFX98_16025).
* (8S)-3',8-Cyclo-7,8-dihydroguanosine 5'-triphosphate => Precursor Z. (8S)-3',8-Cyclo-7,8-dihydroguanosine 5'-triphosphate + H2O <=> Precursor Z + Diphosphate (R11372, EC 4.6.1.17). Catalysed by cyclic pyranopterin monophosphate synthase: moaC (PFX98_05860).
* Molybdopterin => Adenylated molybdopterin. ATP + Molybdopterin <=> Diphosphate + Adenylated molybdopterin (R09726, EC 2.7.7.75). Catalysed by molybdopterin adenylyltransferase: mog (PFX98_20370).
* 8-Amino-7-(carboxyamino)nonanoate => Dethiobiotin. 8-Amino-7-(carboxyamino)nonanoate + ATP <=> Dethiobiotin + ADP + Orthophosphate (R12934, EC 6.3.3.3). Catalysed by dethiobiotin synthetase: bioD.
* 5,10-Methylenetetrahydrofolate <=> 5,10-Methenyltetrahydrofolate. 5,10-Methylenetetrahydrofolate + NADP+ <=> 5,10-Methenyltetrahydrofolate + NADPH (R01220, EC 1.5.1.5). Catalysed by methylenetetrahydrofolate dehydrogenase (NADP+) / methenyltetrahydrofolate cyclohydrolase: folD (PFX98_24390).
* 5,10-Methenyltetrahydrofolate <=> 10-Formyltetrahydrofolate. 5,10-Methenyltetrahydrofolate + H2O <=> 10-Formyltetrahydrofolate + H+ (R01655, EC 3.5.4.9). Catalysed by methylenetetrahydrofolate dehydrogenase (NADP+) / methenyltetrahydrofolate cyclohydrolase: folD.
* 7,8-Dihydroneopterin 3'-triphosphate => 7,8-Dihydroneopterin. 7,8-Dihydroneopterin 3'-triphosphate + 3 H2O <=> 7,8-Dihydroneopterin + 3 Orthophosphate (R04620, EC 3.1.3.1). Catalysed by alkaline phosphatase D: PFX98_09475.
* 7,8-Dihydroneopterin 3'-triphosphate => Dihydroneopterin phosphate. 7,8-Dihydroneopterin 3'-triphosphate + H2O <=> Dihydroneopterin phosphate + Diphosphate (R04638, EC 3.6.1.67). Catalysed by dihydroneopterin triphosphate diphosphatase: nudB (PFX98_14200).
* Heme => Heme O. Heme + H2O + trans,trans-Farnesyl diphosphate <=> Heme O + Diphosphate (R07411, EC 2.5.1.141). Catalysed by heme o synthase: cyoE (PFX98_09310), cyoE (PFX98_13435).
* GTP => 7,8-Dihydroneopterin 3'-triphosphate. GTP + H2O <=> 7,8-Dihydroneopterin 3'-triphosphate + Formate (R00424, EC 3.5.4.16). Catalysed by GTP cyclohydrolase IB: folE2 (PFX98_14920).
* Tetrahydrofolate <=> THF-L-glutamate. ATP + Tetrahydrofolate + L-Glutamate <=> ADP + Orthophosphate + THF-L-glutamate (R00942, EC 6.3.2.17). Catalysed by dihydrofolate synthase / folylpolyglutamate synthase: folC.
* L-Methionine => S-Adenosyl-L-methionine. Orthophosphate + Diphosphate + S-Adenosyl-L-methionine <=> ATP + L-Methionine + H2O (R00177, EC 2.5.1.6). Catalysed by S-adenosylmethionine synthetase: metK (PFX98_10860).
* Nicotinate => Nicotinate D-ribonucleotide. Nicotinate D-ribonucleotide + Diphosphate + ADP + Orthophosphate <=> Nicotinate + 5-Phospho-alpha-D-ribose 1-diphosphate + ATP + H2O + H+ (R01724, EC 6.3.4.21). Catalysed by nicotinate phosphoribosyltransferase: pncB (PFX98_24525).
* Cob(I)alamin => Cobamide coenzyme. ATP + Cob(I)alamin <=> Triphosphate + Cobamide coenzyme (R01492, EC 2.5.1.17). Catalysed by cob(I)alamin adenosyltransferase: cobO.
* THF-polyglutamate <=> THF-polyglutamate. ATP + THF-polyglutamate(n) + L-Glutamate <=> ADP + Orthophosphate + THF-polyglutamate(n+1) (R04241, EC 6.3.2.17). Catalysed by dihydrofolate synthase / folylpolyglutamate synthase: folC.

## Other genes on the map
* folK (PFX98_16780): 2-amino-4-hydroxy-6-hydroxymethyldihydropteridine diphosphokinase [K00950; EC 2.7.6.3]

Name of this pathway: Biosynthesis of cofactors - Paucibacter sediminis
KEGG pathway pais01240
Class: Pathway map

## Modules complete in this genome
* Adenine ribonucleotide biosynthesis, IMP => ADP,ATP (M00049)
* Glutathione biosynthesis, glutamate => glutathione (M00118)
* Coenzyme A biosynthesis, pantothenate => CoA (M00120)
* Heme biosynthesis, plants and bacteria, glutamate => heme (M00121)
* Cobalamin biosynthesis, cobyrinate a,c-diamide => cobalamin (M00122)
* Biotin biosynthesis, pimeloyl-ACP/CoA => biotin (M00123)
* Lipoic acid biosynthesis, plants and bacteria, octanoyl-ACP => dihydrolipoyl-E2/H (M00881)
